EMBL GEMs Vibrio mediterranei NBRC 15635: Membrane Lipid Metabolism
Organism: Vibrio mediterranei NBRC 15635
57 reactions and 35 genes.
The model file names no subsystems; reactions are grouped by the subsystem or pathway that their identifiers have in BiGG, VMH, KEGG or MetaCyc, so a group may be only a fragment of its pathway.

1. Acyl-CoA dehydrogenase (butanoyl-CoA) (ACOAD1f), EC 1.3.99.3
   Butanoyl-CoA + FAD <-> Crotonoyl-CoA + FADH2  (cytosol)
   Genes: WP_062458905.1 or WP_062459391.1 or WP_062460775.1

2. 3-hydroxyacyl-CoA dehydratase (3-hydroxybutanoyl-CoA) (ECOAH1), EC 4.2.1.55
   (S)-3-Hydroxybutanoyl-CoA <-> Crotonoyl-CoA + H2O  (cytosol)
   Genes: WP_062457894.1 or WP_062458065.1 or WP_062458902.1 or WP_062463392.1

3. Acyl-CoA dehydrogenase (hexanoyl-CoA) (ACOAD2f), EC 1.3.99.3
   FAD + Hexanoyl-CoA (n-C6:0CoA) <-> FADH2 + Trans-Hex-2-enoyl-CoA  (cytosol)
   Genes: WP_062458905.1 or WP_062459391.1 or WP_062460775.1

4. 3-hydroxyacyl-CoA dehydratase (3-hydroxyhexanoyl-CoA) (ECOAH2), EC 4.2.1.74
   (S)-3-Hydroxyhexanoyl-CoA <-> H2O + Trans-Hex-2-enoyl-CoA  (cytosol)
   Genes: WP_062457894.1 or WP_062458065.1 or WP_062458902.1 or WP_062463392.1

5. Acyl-CoA dehydrogenase (octanoyl-CoA) (ACOAD3f), EC 1.3.99.3
   FAD + Octanoyl-CoA (n-C8:0CoA) <-> FADH2 + Trans-Oct-2-enoyl-CoA  (cytosol)
   Genes: WP_062458905.1 or WP_062459391.1 or WP_062460775.1

6. 3-hydroxyacyl-CoA dehydratase (3-hydroxyoctanoyl-CoA) (ECOAH3), EC 4.2.1.74
   (S)-3-Hydroxyoctanoyl-CoA <-> H2O + Trans-Oct-2-enoyl-CoA  (cytosol)
   Genes: WP_062457894.1 or WP_062458065.1 or WP_062458902.1 or WP_062463392.1

7. Acyl-CoA dehydrogenase (dodecanoyl-CoA) (ACOAD5f), EC 1.3.99.3
   Dodecanoyl-CoA (n-C12:0CoA) + FAD -> Trans-Dodec-2-enoyl-CoA + FADH2  (cytosol)
   Genes: WP_062458905.1 or WP_062459391.1 or WP_062460775.1

8. 3-hydroxyacyl-CoA dehydratase (3-hydroxydodecanoyl-CoA) (ECOAH5), EC 4.2.1.74
   (S)-3-Hydroxydodecanoyl-CoA <-> Trans-Dodec-2-enoyl-CoA + H2O  (cytosol)
   Genes: WP_062457894.1 or WP_062458065.1 or WP_062458902.1 or WP_062463392.1

9. Acyl-CoA dehydrogenase (tetradecanoyl-CoA) (ACOAD6f), EC 1.3.99.3
   FAD + Tetradecanoyl-CoA (n-C14:0CoA) <-> FADH2 + Trans-Tetradec-2-enoyl-CoA  (cytosol)
   Genes: WP_062458905.1 or WP_062459391.1 or WP_062460775.1

10. 3-cis-2-trans-enoyl-CoA isomerase (CTECOAI6), EC 5.3.3.8
   Tetradecenoyl-CoA (n-C14:1CoA) <-> Trans-Tetradec-2-enoyl-CoA  (cytosol)
   Genes: WP_006072656.1 or WP_062458065.1 or WP_062458902.1 or WP_062463392.1

11. 3-hydroxyacyl-CoA dehydratase (3-hydroxytetradecanoyl-CoA) (ECOAH6), EC 4.2.1.74
   (S)-3-Hydroxytetradecanoyl-CoA <-> H2O + Trans-Tetradec-2-enoyl-CoA  (cytosol)
   Genes: WP_062457894.1 or WP_062458065.1 or WP_062458902.1 or WP_062463392.1

12. Acyl-CoA dehydrogenase (octadecanoyl-CoA) (ACOAD8f)
   FAD + Stearoyl-CoA (n-C18:0CoA) <-> FADH2 + Trans-Octadec-2-enoyl-CoA  (cytosol)
   Genes: WP_062458905.1 or WP_062460775.1

13. 3-cis-2-trans-enoyl-CoA isomerase (CTECOAI8), EC 5.3.3.8
   Octadecenoyl-CoA (n-C18:1CoA) <-> Trans-Octadec-2-enoyl-CoA  (cytosol)
   Genes: WP_006072656.1 or WP_062458065.1 or WP_062458902.1 or WP_062463392.1

14. 3-hydroxyacyl-CoA dehydratase (3-hydroxyoctadecanoyl-CoA) (ECOAH8), EC 4.2.1.134
   (S)-3-Hydroxyoctadecanoyl-CoA <-> H2O + Trans-Octadec-2-enoyl-CoA  (cytosol)
   Genes: WP_062457894.1 or WP_062458065.1 or WP_062458902.1 or WP_062463392.1

15. 3-cis-2-trans-enoyl-CoA isomerase (CTECOAI7), EC 5.3.3.8
   Hexadecenoyl-CoA (n-C16:1CoA) <-> Trans-Hexadec-2-enoyl-CoA  (cytosol)
   Genes: WP_006072656.1 or WP_062458065.1 or WP_062458902.1 or WP_062463392.1

16. Acyl-CoA dehydrogenase (hexadecanoyl-CoA) (ACOAD7f), EC 1.3.99.3
   FAD + Palmitoyl-CoA (n-C16:0CoA) <-> FADH2 + Trans-Hexadec-2-enoyl-CoA  (cytosol)
   Genes: WP_062458905.1 or WP_062459391.1 or WP_062460775.1

17. 3-hydroxyacyl-CoA dehydratase (3-hydroxyhexadecanoyl-CoA) (ECOAH7), EC 4.2.1.74
   (S)-3-Hydroxyhexadecanoyl-CoA <-> H2O + Trans-Hexadec-2-enoyl-CoA  (cytosol)
   Genes: WP_062457894.1 or WP_062458065.1 or WP_062458902.1 or WP_062463392.1

18. Phosphatidic acid synthase (Ecoli) (PASYN_EC)
   Glycerol 3-phosphate + 0.14 Cis-hexadec-9-enoyl-[acyl-carrier protein] (n-C16:1) + 0.04 Myristoyl-ACP (n-C14:0ACP) + Cis-octadec-11-enoyl-[acyl-carrier protein] (n-C18:1) + 0.72 Palmitoyl-ACP (n-C16:0ACP) + 0.1 Cis-tetradec-7-enoyl-[acyl-carrier protein] (n-C14:1) -> 2 Acyl carrier protein + 0.02 Phosphatidate (E.coli)  (cytosol)
   Genes: HOP38_RS01120 [WP_006073311_1] and WP_062463189.1

19. Acetyl-CoA ACP transacylase (ACOATA), EC 2.3.1.86
   Acyl carrier protein + Acetyl-CoA <-> Acetyl-ACP + CoA  (cytosol)
   Genes: fabB [WP_006071332_1] or WP_038229973.1 or WP_062457442.1 or WP_062457451.1 or WP_062461409.1 or (acpP [WP_004406112_1] and WP_038229973.1)

20. Beta-ketoacyl-ACP synthase (KAS14), EC 2.3.1.86
   Acetyl-ACP + H+ + Malonyl-[acyl-carrier protein] -> Acyl carrier protein + Acetoacetyl-ACP + CO2  (cytosol)
   Genes: fabB [WP_006071332_1] or fabF [WP_006075090_1] or WP_062457442.1 or WP_062457451.1 or WP_062461409.1

21. Malonyl-CoA-ACP transacylase (MCOATA), EC 2.3.1.86
   Acyl carrier protein + Malonyl-CoA <-> CoA + Malonyl-[acyl-carrier protein]  (cytosol)
   Genes: WP_038229975.1 or (acpP [WP_004406112_1] and WP_038229975.1)

22. Beta-ketoacyl-ACP synthase (2) (KAS15), EC 2.3.1.180
   Acetyl-CoA + H+ + Malonyl-[acyl-carrier protein] -> Acetoacetyl-ACP + CO2 + CoA  (cytosol)
   Genes: WP_038229973.1 or WP_062457442.1 or WP_062457451.1 or WP_062459639.1 or WP_062461409.1

23. 3-hydroxy-myristoyl-ACP synthesis (KAS16)
   Dodecanoyl-ACP (n-C12:0ACP) + 2 H+ + Malonyl-[acyl-carrier protein] + NADPH -> (R)-3-Hydroxytetradecanoyl-[acyl-carrier protein] + Acyl carrier protein + CO2 + NADP+  (cytosol)
   Genes: (fabB [WP_006071332_1] and WP_088876938.1) or (fabF [WP_006075090_1] and WP_088876938.1)

24. Malonyl-ACP decarboxylase (MACPD), EC 4.1.1.87
   H+ + Malonyl-[acyl-carrier protein] -> Acetyl-ACP + CO2  (cytosol)
   Genes: fabB [WP_006071332_1] or WP_062457442.1 or WP_062457451.1 or WP_062461409.1

25. CDP-Diacylglycerol synthetase (Ecoli) (DASYN_EC)
   CTP + H+ + 0.02 Phosphatidate (E.coli) <-> Diphosphate + 0.02 CDPdiacylglycerol (E coli)  (cytosol)
   Genes: WP_038227903.1

26. Phosphatidylglycerol synthase (Ecoli) (PGSA_EC)
   Glycerol 3-phosphate + 0.02 CDPdiacylglycerol (E coli) <-> CMP + H+ + 0.02 Phosphatidylglycerophosphate (Ecoli)  (cytosol)
   Genes: WP_062457178.1

27. Phosphatidylglycerol phosphate phosphatase (Ecoli) (PGPP_EC), EC 3.1.3.27
   H2O + 0.02 Phosphatidylglycerophosphate (Ecoli) -> Phosphate + 0.02 Phosphatidylglycerol (Ecoli)  (cytosol)
   Genes: WP_062458071.1 or WP_082795501.1

28. Phosphatidylserine syntase (Ecoli) (PSSA_EC)
   L-Serine + 0.02 CDPdiacylglycerol (E coli) <-> CMP + H+ + 0.02 Phosphatidylserine (Ecoli)  (cytosol)
   Genes: WP_062463241.1

29. Phosphatidylserine decarboxylase (Ecoli) (PSD_EC), EC 4.1.1.65
   H+ + 0.02 Phosphatidylserine (Ecoli) -> CO2 + 0.02 Phosphatidylethanolamine (ecoli)  (cytosol)
   Genes: WP_062461785.1

30. Acetyl-CoA C-acetyltransferase (ACACT1r), EC 2.3.1.9
   2 Acetyl-CoA <-> Acetoacetyl-CoA + CoA  (cytosol)
   Genes: HOP38_RS07490 [WP_006072393_1] or WP_038224190.1 or WP_062458269.1 or WP_062460153.1

31. 3-hydroxyacyl-CoA dehydrogenase (acetoacetyl-CoA) (HACD1), EC 1.1.1.35
   Acetoacetyl-CoA + H+ + NADH <-> (S)-3-Hydroxybutanoyl-CoA + NAD+  (cytosol)
   Genes: WP_062457894.1 or WP_062463392.1

32. 3-hydroxyacyl-CoA dehydrogenase (acetoacetyl-CoA) (HACD1i), EC 1.1.1.35
   (S)-3-Hydroxybutanoyl-CoA + NAD+ -> Acetoacetyl-CoA + H+ + NADH  (cytosol)
   Genes: WP_006072656.1 or WP_062457894.1 or WP_062463392.1

33. 3-ketoacyl-CoA thiolase (KAT1), EC 2.3.1.9
   Acetoacetyl-CoA + CoA -> 2 Acetyl-CoA  (cytosol)
   Genes: WP_038224190.1 or WP_062458269.1 or WP_062458913.1

34. Acetyl-CoA C-acyltransferase (butanoyl-CoA) (r) (ACACT2r), EC 2.3.1.9
   Acetyl-CoA + Butanoyl-CoA <-> 3-Oxohexanoyl-CoA + CoA  (cytosol)
   Genes: WP_038224190.1 or WP_062458269.1 or WP_062460153.1

35. 3-hydroxyacyl-CoA dehydrogenase (3-oxohexanoyl-CoA) (HACD2), EC 1.1.1.35
   3-Oxohexanoyl-CoA + H+ + NADH <-> (S)-3-Hydroxyhexanoyl-CoA + NAD+  (cytosol)
   Genes: WP_062457894.1 or WP_062463392.1

36. 3-hydroxyacyl-CoA dehydrogenase (3-oxohexanoyl-CoA) (HACD2i), EC 1.1.1.35
   (S)-3-Hydroxyhexanoyl-CoA + NAD+ -> 3-Oxohexanoyl-CoA + H+ + NADH  (cytosol)
   Genes: WP_006072656.1 or WP_062457894.1 or WP_062463392.1

37. Acetyl-CoA C-acyltransferase (hexanoyl-CoA) (r) (ACACT3r), EC 2.3.1.9
   Acetyl-CoA + Hexanoyl-CoA (n-C6:0CoA) <-> 3-Oxooctanoyl-CoA + CoA  (cytosol)
   Genes: WP_038224190.1 or WP_062458269.1

38. 3-hydroxyacyl-CoA dehydrogenase (3-oxooctanoyl-CoA) (HACD3), EC 1.1.1.35
   3-Oxooctanoyl-CoA + H+ + NADH <-> (S)-3-Hydroxyoctanoyl-CoA + NAD+  (cytosol)
   Genes: WP_062457894.1 or WP_062463392.1

39. 3-hydroxyacyl-CoA dehydrogenase (3-oxooctanoyl-CoA) (HACD3i), EC 1.1.1.35
   (S)-3-Hydroxyoctanoyl-CoA + NAD+ -> 3-Oxooctanoyl-CoA + H+ + NADH  (cytosol)
   Genes: WP_006072656.1 or WP_062457894.1 or WP_062463392.1

40. Acetyl-CoA C-acyltransferase (octanoyl-CoA) (r) (ACACT4r), EC 2.3.1.9
   Acetyl-CoA + Octanoyl-CoA (n-C8:0CoA) <-> 3-Oxodecanoyl-CoA + CoA  (cytosol)
   Genes: WP_038224190.1 or WP_062458269.1

41. 3-hydroxyacyl-CoA dehydrogenase (3-oxodecanoyl-CoA) (HACD4), EC 1.1.1.35
   3-Oxodecanoyl-CoA + H+ + NADH <-> (S)-3-Hydroxydecanoyl-CoA + NAD+  (cytosol)
   Genes: WP_062457894.1 or WP_062463392.1

42. 3-hydroxyacyl-CoA dehydratase (3-hydroxydecanoyl-CoA) (ECOAH4), EC 4.2.1.74
   (S)-3-Hydroxydecanoyl-CoA <-> Trans-Dec-2-enoyl-CoA + H2O  (cytosol)
   Genes: WP_062457894.1 or WP_062458065.1 or WP_062458902.1 or WP_062463392.1

43. Acyl-CoA dehydrogenase (decanoyl-CoA) (ACOAD4f), EC 1.3.99.3
   Decanoyl-CoA (n-C10:0CoA) + FAD <-> Trans-Dec-2-enoyl-CoA + FADH2  (cytosol)
   Genes: WP_062458905.1 or WP_062459391.1 or WP_062460775.1

44. 3-hydroxyacyl-CoA dehydrogenase (3-oxodecanoyl-CoA) (HACD4i), EC 1.1.1.35
   (S)-3-Hydroxydecanoyl-CoA + NAD+ -> 3-Oxodecanoyl-CoA + H+ + NADH  (cytosol)
   Genes: WP_006072656.1 or WP_062457894.1 or WP_062463392.1

45. Acetyl-CoA C-acyltransferase (dodecanoyl-CoA) (r) (ACACT6r), EC 2.3.1.9
   Acetyl-CoA + Dodecanoyl-CoA (n-C12:0CoA) <-> 3-Oxotetradecanoyl-CoA + CoA  (cytosol)
   Genes: WP_038224190.1 or WP_062458269.1

46. 3-hydroxyacyl-CoA dehydrogenase (3-oxotetradecanoyl-CoA) (HACD6), EC 1.1.1.35
   3-Oxotetradecanoyl-CoA + H+ + NADH <-> (S)-3-Hydroxytetradecanoyl-CoA + NAD+  (cytosol)
   Genes: WP_062457894.1 or WP_062463392.1

47. 3-hydroxyacyl-CoA dehydrogenase (3-oxotetradecanoyl-CoA) (HACD6i), EC 1.1.1.35
   (S)-3-Hydroxytetradecanoyl-CoA + NAD+ -> 3-Oxotetradecanoyl-CoA + H+ + NADH  (cytosol)
   Genes: WP_006072656.1 or WP_062457894.1 or WP_062463392.1

48. Acetyl-CoA C-acyltransferase (tetradecanoyl-CoA) (r) (ACACT7r), EC 2.3.1.9
   Acetyl-CoA + Tetradecanoyl-CoA (n-C14:0CoA) <-> 3-Oxohexadecanoyl-CoA + CoA  (cytosol)
   Genes: WP_038224190.1 or WP_062458269.1

49. 3-hydroxyacyl-CoA dehydrogenase (3-oxohexadecanoyl-CoA) (HACD7), EC 1.1.1.35
   3-Oxohexadecanoyl-CoA + H+ + NADH <-> (S)-3-Hydroxyhexadecanoyl-CoA + NAD+  (cytosol)
   Genes: WP_062457894.1 or WP_062463392.1

50. 3-hydroxyacyl-CoA dehydrogenase (3-oxohexadecanoyl-CoA) (HACD7i), EC 1.1.1.35
   (S)-3-Hydroxyhexadecanoyl-CoA + NAD+ -> 3-Oxohexadecanoyl-CoA + H+ + NADH  (cytosol)
   Genes: WP_006072656.1 or WP_062457894.1 or WP_062463392.1

51. Acetyl-CoA acyltransferase (hexadecanoyl-CoA), (r) (ACACT8r)
   3-Oxooctadecanoyl-CoA + CoA <-> Acetyl-CoA + Palmitoyl-CoA (n-C16:0CoA)  (cytosol)
   Genes: WP_038224190.1 or WP_062458269.1

52. Acetyl-CoA carboxylase (ACCOAC), EC 6.4.1.2
   Acetyl-CoA + ATP + Bicarbonate -> ADP + H+ + Malonyl-CoA + Phosphate  (cytosol)
   Genes: accD [WP_006071327_1] and accB [WP_006073430_1] and accA [WP_006075352_1] and accC [WP_038223863_1]

53. Acetyl-CoA C-acyltransferase (decanoyl-CoA) (r) (ACACT5r), EC 2.3.1.9
   3-Oxododecanoyl-CoA + CoA -> Acetyl-CoA + Decanoyl-CoA (n-C10:0CoA)  (cytosol)
   Genes: WP_038224190.1 or WP_062458269.1

54. 3-hydroxyacyl-CoA dehydrogenase (3-oxododecanoyl-CoA) (HACD5), EC 1.1.1.35
   3-Oxododecanoyl-CoA + H+ + NADH <-> (S)-3-Hydroxydodecanoyl-CoA + NAD+  (cytosol)
   Genes: WP_062457894.1 or WP_062463392.1

55. 3-hydroxyacyl-CoA dehydrogenase (3-oxododecanoyl-CoA) (HACD5i), EC 1.1.1.35
   (S)-3-Hydroxydodecanoyl-CoA + NAD+ -> 3-Oxododecanoyl-CoA + H+ + NADH  (cytosol)
   Genes: WP_006072656.1 or WP_062457894.1 or WP_062463392.1

56. 3-hydroxyacyl-CoA dehydrogenase (3-oxooctadecanoyl-CoA), peroxisomal (HACD8), EC 1.1.1.35
   3-Oxooctadecanoyl-CoA + H+ + NADH <-> (S)-3-Hydroxyoctadecanoyl-CoA + NAD+  (cytosol)
   Genes: WP_062457894.1 or WP_062463392.1

57. 3-hydroxyacyl-CoA dehydrogenase (3-oxooctadecanoyl-CoA) (HACD8i), EC 1.1.1.35
   (S)-3-Hydroxyoctadecanoyl-CoA + NAD+ -> 3-Oxooctadecanoyl-CoA + H+ + NADH  (cytosol)
   Genes: WP_006072656.1 or WP_062457894.1 or WP_062463392.1